1196184.3 (emmamglass/PATHGENN): Pentose and glucuronate interconversions
Organism: Listeria monocytogenes serotype 1/2a str. 08-6997
8 reactions and 10 genes.
The model file names no subsystems; reactions are grouped by the subsystem or pathway that their identifiers have in BiGG, VMH, KEGG or MetaCyc, so a group may be only a fragment of its pathway.
Identifiers like lmn:LM5578_0529 are KEGG genes, often of other species, which seem to stand in for this genome's matching genes.

1. 2,3-cis-polyol(DPN) dehydrogenase (C3-5) (rxn37675_c), EC 1.1.1.9
   Xylitol + NAD <-> D-Lyxulose + NADH + H+  (cytosol)
   Genes: lmn:LM5578_0529 or lmo:lmo2663 or lmn:LM5578_0196

2. D-xylose:NADP+ 1-oxidoreductase (rxn15188_c), EC 1.1.1.179
   beta-D-Xylose + NADP <-> D-Xylonolactone + NADPH + H+  (cytosol)
   Genes: ppeo:ABE82_04575

3. CTP:D-ribitol-5-phosphate cytidylyltransferase (rxn02089_c), EC 2.7.7.40
   Ribitol 5-phosphate + CTP <-> CDP-ribitol + PPi  (cytosol)
   Genes: lmo:lmo1086

4. GALU (rxn38117_c), EC 2.7.7.9
   UTP + Glucose-1-phosphate <-> PPi + UDP-glucose  (cytosol)
   Genes: lmo:lmo1078

5. Atp:L-Xylulose 1-Phosphotransferase (rxn01390_c), EC 2.7.1.5
   L-Lyxulose + ATP <-> L-Xylulose 1-phosphate + ADP + H+  (cytosol)
   Genes: lmn:LM5578_0009

6. L-Xylulose 1-Phosphate Glycolaldehyde-Lyase (Glycerone-Phosphate-Forming) (rxn01308_c), EC 4.1.2.19
   L-Xylulose 1-phosphate <-> Glycerone-phosphate + Glycolaldehyde  (cytosol)
   Genes: lmn:LM5578_0011

7. Ribulose Phosphate 3 Epimerase (rxn33862_c), EC 5.-.-.-, 5.1.3.1, 5.1.3.22
   L-ribulose-5-phosphate <-> L-Xylulose 5-phosphate  (cytosol)
   Genes: src:M271_39285

8. D-Ribitol-5-phosphate:NADP+ 2-oxidoreductase (rxn01113_c), EC 1.1.1.137, 1.1.1.405
   NADP + Ribitol 5-phosphate <-> NADPH + H+ + D-Ribulose5-phosphate  (cytosol)
   Genes: lmo:lmo1087